One subsystem of GCA_003697165.2 (dienerlab/2026_strain_course), a genome-scale metabolic model of an organism or community that the file does not name: 9 reactions and 14 genes.

- L-Serine => Pyruvate + NH3 in the cytosol. L-serine ammonia-lyase (EC 4.3.1.19), encoded by CP033092_2_4527 or CP033092_2_589.
- ATP + Acetate <=> ADP + Acetylphosphate in the cytosol. ATP:acetate phosphotransferase (EC 2.7.2.1), encoded by CP033092_2_1353 or CP033092_2_1354 or CP033092_2_1545 or CP033092_2_2045 or CP033092_2_4087 or CP033092_2_591.
- L-Threonine => NH3 + 2-Oxobutyrate in the cytosol. L-threonine ammonia-lyase (2-oxobutanoate-forming) (EC 4.3.1.19), encoded by CP033092_2_4527 or CP033092_2_589.
- CoA + 2-Oxobutyrate => Formate + Propionyl-CoA in the cytosol. propanoyl-CoA:formate C-propanoyltransferase (EC 2.3.1.-, 2.3.1.54), encoded by CP033092_2_2956 or CP033092_2_3039 or CP033092_2_592.
- Phosphate + Propionyl-CoA <=> CoA + Propionyl phosphate in the cytosol. propanoyl-CoA:phosphate propanoyltransferase (EC 2.3.1.222), encoded by CP033092_2_1356 or CP033092_2_1544 or CP033092_2_4082.
- ATP + Propionate <=> ADP + Propionyl phosphate in the cytosol. ATP:propanoate phosphotransferase (EC 2.7.2.15, 2.7.2.1), encoded by CP033092_2_1353 or CP033092_2_1354 or CP033092_2_1545 or CP033092_2_2045 or CP033092_2_4087 or CP033092_2_591.
- ATP + Butyrate <=> ADP + Butanoylphosphate in the cytosol. ATP:butanoate 1-phosphotransferase (EC 2.7.2.7, 2.7.2.1, 2.7.2.15, 2.7.2.14), encoded by CP033092_2_1353 or CP033092_2_1354 or CP033092_2_1545.
- H+ + ATP + Isobutyrate <=> ADP + 2-Methylpropionyl phosphate in the cytosol. ATP:branched-chain-fatty-acid 1-phosphotransferase (EC 2.7.2.7, 2.7.2.1, 2.7.2.15, 2.7.2.14), encoded by CP033092_2_1353 or CP033092_2_1354 or CP033092_2_1545.
- H2O + 2-iminiopropanoate => Pyruvate + NH3 in the cytosol. 2-iminopropanoate deaminase (EC 3.5.99.10), no gene assigned.

Subsystem: L-threonine degradation I